Pathway: Sulfur relay system - Planococcus sp. PAMC 21323
KEGG pathway pln04122
Organism: Planococcus sp. PAMC 21323 (Prokaryotes > Bacteria > Bacilli > Planococcus)
The steps and any description are KEGG's general ones. This genome's genes are matched to them by orthology.
Class: Genetic Information Processing > Folding, sorting and degradation

Ubiquitin and ubiquitin-like proteins (Ubls) are signalling messengers that control many cellular functions, such as cell proliferation, apoptosis, and DNA repair. It is suggested that Ub-protein modification evolved from prokaryotic sulfurtransfer systems. Molybdenum cofactor (Moco) and thiamin are sulfur-containing cofactors whose biosynthesis includes a key sulfur transfer step that uses unique sulfur carrier proteins, MoaD and ThiS. Ubiquitin, MoaD, and ThiS are all structurally related proteins whose C-termini are activated through adenylation by homologous E1-like enzymes. s2T biosynthesis may share similar chemistry with Moco and thiamin synthesis. In Saccharomyces cerevisiae, Urm1 and Uba4 function as part of a ubl protein conjugation system, though they have sequence homology to bacterial sulfur-transfer enzymes and the ability to function in sulfur transfer.

## Interactions and regulation (reference wiring, genes placed by orthology)
Plano_2237 [iscS]/Plano_1233 [iscS]/Plano_1078 [iscS] activates Plano_1743 [TST]/Plano_0690 [TST].
Plano_2237 [iscS]/Plano_1233 [iscS]/Plano_1078 [iscS] activates Plano_2619 [tusA].
Plano_1556 [moaD] binds Plano_2774 [moeB].
Plano_1556 [moaD] activates Plano_1557 [MOCS2B].
Plano_2237 [iscS]/Plano_1233 [iscS]/Plano_1078 [iscS] activates Plano_2774 [moeB].
Plano_2237 [iscS]/Plano_1233 [iscS]/Plano_1078 [iscS] activates Plano_1079 [thiI].

## Genes
Plano_2237: cysteine desulfurase [K04487; EC 2.8.1.7]
Plano_1233: cysteine desulfurase [K04487; EC 2.8.1.7]
Plano_1078: cysteine desulfurase [K04487; EC 2.8.1.7]
Plano_1743: 3-mercaptopyruvate sulfurtransferase [K01011; EC 2.8.1.1, 2.8.1.2]
Plano_0690: thiosulfate sulfurtransferase [K01011; EC 2.8.1.1, 2.8.1.2]
Plano_2619: Rhodanese-like domain protein [K04085; EC 2.8.1.-]
Plano_1234: tRNA (5-methylaminomethyl-2-thiouridylate)-methyltransferase [K00566; EC 2.8.1.13]
Plano_1557: Molybdenum cofactor biosynthesis protein MoaE [K03635; EC 2.8.1.12]
Plano_1554: molybdenum cofactor biosynthesis protein [K03639; EC 4.1.99.22]
Plano_1556: molybdopterin converting factor [K03636]
Plano_2774: thiazole biosynthesis adenylyltransferase [K21029; EC 2.7.7.80]
Plano_2772: molybdenum cofactor biosynthesis protein MoaC [K03637; EC 4.6.1.17]
Plano_2773: molybdenum cofactor biosynthesis protein MoaB [K03638; EC 2.7.7.75]
Plano_1079: thiamine biosynthesis protein [K03151; EC 2.8.1.4]
